# Teichoic acid biosynthesis - Vibrio vulnificus MO6-24/O
KEGG pathway vvm00552
Organism: Vibrio vulnificus MO6-24/O (Prokaryotes > Bacteria > other Gammaproteobacteria > Vibrio)
Derived from the reference map by orthology, which does not show that the pathway is active here.
Only part of this genome's gene assignments is listed here.
Class: Metabolism > Glycan biosynthesis and metabolism

[Reactions]
di-trans,poly-cis-Undecaprenyl diphosphate => di-trans,poly-cis-Undecaprenyl phosphate. di-trans,poly-cis-Undecaprenyl diphosphate + H2O <=> di-trans,poly-cis-Undecaprenyl phosphate + Orthophosphate (R05627, EC 3.6.1.27). Catalysed by undecaprenyl-diphosphatase: VVMO6_02620; undecaprenyl-diphosphatase: VVMO6_02647.
UDP-N-acetyl-alpha-D-glucosamine => UDP-2-acetamido-4-dehydro-2,6-dideoxyglucose. UDP-N-acetyl-alpha-D-glucosamine <=> UDP-2-acetamido-4-dehydro-2,6-dideoxyglucose + H2O (R10266, EC 4.2.1.135). Catalysed by UDP-N-acetylglucosamine 4,6-dehydratase: VVMO6_02764.
